One subsystem of Lactobacillus salivarius strain NCIMB8816 (Tjmoutinho/Lactobacillus), a genome-scale metabolic model of Ligilactobacillus salivarius: 7 reactions and 4 genes.
The model file names no subsystems; reactions are grouped by the subsystem or pathway that their identifiers have in BiGG, VMH, KEGG or MetaCyc, so a group may be only a fragment of its pathway.

reaction | equation | compartment | EC | gene rule | PMID
N6-Acetyl-LL-2,6-diaminoheptanedioate amidohydrolase | H2O + N-acetyl-LL-2,6-diaminopimelate ⇌ Acetate + LL-2,6-Diaminopimelate | cytosol | 3.5.1.47 | 1624__SBML_DOT/SBML_DOT__peg_._1223 | -
LL-2,6-Diaminoheptanedioate 2-epimerase | LL-2,6-Diaminopimelate ⇌ meso-2,6-Diaminopimelate | cytosol | 5.1.1.7 | 1624__SBML_DOT/SBML_DOT__peg_._1547 | -
meso-2,6-diaminoheptanedioate carboxy-lyase (L-lysine-forming) | H+ + meso-2,6-Diaminopimelate ⇌ CO2 + L-Lysine | cytosol | 4.1.1.20 | 1624__SBML_DOT/SBML_DOT__peg_._1689 | -
UDP-N-acetylmuramoyl-L-alanyl-D-glutamate:(L)-meso-2,6-diaminoheptanedioate gamma-ligase (ADP-forming) | ATP + meso-2,6-Diaminopimelate + UDP-N-acetylmuramoyl-L-alanyl-D-glutamate → ADP + Phosphate + H+ + UDP-N-acetylmuramoyl-L-alanyl-D-gamma-glutamyl-meso-2-6-diaminopimelate | cytosol | 6.3.2.13 | - | -
UDP-N-acetylmuramoyl-L-alanyl-D-glutamyl-meso-2,6-diaminoheptanedioate:D-alanyl-D-alanine ligase(ADP-forming) | ATP + Ala-Ala + UDP-N-acetylmuramoyl-L-alanyl-D-gamma-glutamyl-meso-2-6-diaminopimelate → ADP + Phosphate + H+ + UDP-N-acetylmuramoyl-L-alanyl-D-glutamyl-6-carboxy-L-lysyl-D-alanyl- D-alanine | cytosol | 6.3.2.10, 6.3.2.15 | - | -
rxn03012 | L-2-Amino-6-oxopimelate → H2O + H+ + tetrahydrodipicolinate | cytosol | 3.5.99.- | - | -
Acetyl-CoA:L-2,3,4,5-tetrahydrodipicolinate N2-acetyltransferase | H2O + Acetyl-CoA + tetrahydrodipicolinate ⇌ CoA + L-2-Acetamido-6-oxopimelate | cytosol | 2.3.1.89 | 1624__SBML_DOT/SBML_DOT__peg_._1222 | -

Genes: 1624__SBML_DOT/SBML_DOT__peg_._1222, 1624__SBML_DOT/SBML_DOT__peg_._1547, 1624__SBML_DOT/SBML_DOT__peg_._1223, 1624__SBML_DOT/SBML_DOT__peg_._1689

Subsystem: Lysine biosynthesis